Glyoxylate and dicarboxylate metabolism in an organism or community that the file does not name
Subsystem of ModelinRefCondition_lac_D (SystemsBioinformatics/cbmpy), a genome-scale metabolic model of an organism or community that the file does not name. It holds 5 reactions.
The model file names no subsystems; reactions are grouped by the subsystem or pathway that their identifiers have in BiGG, VMH, KEGG or MetaCyc, so a group may be only a fragment of its pathway.

- 4-Hydroxy-2-oxoglutarate <=> Pyruvate + Glyoxylate in the cytosol. 2-dehydro-3-deoxy-phosphogluconate aldolase (EC 4.1.3.16, 4.1.3.42), no gene assigned.
- Glyoxylate + L-Serine <=> Glycine + Hydroxypyruvate in the cytosol. serine-glyoxilate aminotransferase (EC 2.6.1.45), no gene assigned.
- O2 + H2O + Glyoxylate <=> H+ + Hydrogen peroxide + Oxalate in the cytosol. glyoxylate dehydrogenase (EC 1.2.3.5), no gene assigned.
- O2 + Glycolate => Hydrogen peroxide + Glyoxylate in the cytosol. Glycolate oxidase (EC 1.1.3.15), no gene assigned.
- 2 Ferricytochrome c6 [periplasm] + Formate [cytosol] => H+ [cytosol] + CO2 [cytosol] + 2 Ferrocytochrome c6 [periplasm]. Formate Dehydrogenase (ferrocytochrome c6) (periplasm), no gene assigned.